One subsystem of AGORA2 Helicobacter pylori BM013A, a genome-scale metabolic model of Helicobacter pylori BM013A, version 2.01: 21 reactions and 11 genes.
Reactions are grouped by the subsystem they have in other AGORA2 strains.

reaction | equation | compartment | EC | gene rule | PMID
4-amino-4-deoxychorismate synthase | chorismate + L-glutamine => 4-amino-4-deoxychorismate + L-glutamate | cytoplasm | 2.6.1.85 | Helicobacter_pylori_BM013A__.RAST.CDS.1226 or Helicobacter_pylori_BM013A__.RAST.CDS.1226 or Helicobacter_pylori_BM013A__.RAST.CDS.295 | -
4-aminobenzoate synthase | 4-amino-4-deoxychorismate => 4-Aminobenzoate + H+ + Pyruvate | cytoplasm | 4.1.3.38 | Helicobacter_pylori_BM013A__.RAST.CDS.295 | -
dihydropteroate synthase | 2-Amino-4-hydroxy-6-hydroxymethyl-7,8-dihydropteridine + 4-Aminobenzoate => Dihydropteroate + H2O | cytoplasm | 2.5.1.15 | Helicobacter_pylori_BM013A__.RAST.CDS.1172 | -
dihydrofolate synthase | ATP + Dihydropteroate + L-glutamate => ADP + 7,8-Dihydrofolate + H+ + phosphate | cytoplasm | 6.3.2.12 | Helicobacter_pylori_BM013A__.RAST.CDS.1546 and Helicobacter_pylori_BM013A__.RAST.CDS.1546 | -
dihydrofolate reductase | 7,8-Dihydrofolate + NADP+ <=> Folate + NADPH | cytoplasm | 1.5.1.3 | Helicobacter_pylori_BM013A__.RAST.CDS.1172 | -
Dihydrofolate Reductase | 7,8-Dihydrofolate + H+ + NADPH <=> NADP+ + 5,6,7,8-Tetrahydrofolate | cytoplasm | 1.5.1.3 | Helicobacter_pylori_BM013A__.RAST.CDS.1172 | -
TetrahydrofolateL-glutamate gamma-ligase (ADP-forming) | ATP + L-glutamate + 5,6,7,8-Tetrahydrofolate => ADP + H+ + phosphate + Tetrahydrofolyl-[Glu](2) | cytoplasm | 6.3.2.17 | Helicobacter_pylori_BM013A__.RAST.CDS.1546 and Helicobacter_pylori_BM013A__.RAST.CDS.1546 | -
dihydropteroate synthase | 2-Amino-4-hydroxy-6-hydroxymethyl-7,8-dihydropteridine diphosphate + 4-Aminobenzoate => Dihydropteroate + Diphosphate | cytoplasm | 2.5.1.15 | Helicobacter_pylori_BM013A__.RAST.CDS.1172 | -
Folylpolyglutamate Synthetase (10Fthf) | 10-Formyltetrahydrofolate + ATP + 4 L-glutamate => 10-formyltetrahydrofolate-[Glu](5) + ADP + 3 H2O + H+ + phosphate | cytoplasm | 6.3.2.17 | Helicobacter_pylori_BM013A__.RAST.CDS.1546 and Helicobacter_pylori_BM013A__.RAST.CDS.1546 | -
Meso-diaminopimelate D-dehydrogenase | meso-2,6-Diaminoheptanedioate + H2O + NADP+ <=> H+ + L-2-Amino-6-oxopimelate + NADPH + Ammonium | cytoplasm | 1.4.1.16 | - | -
dihydroneopterin aldolase | Dihydroneopterin => 2-Amino-4-hydroxy-6-hydroxymethyl-7,8-dihydropteridine + glycolaldehyde | cytoplasm | 4.1.2.25 | Helicobacter_pylori_BM013A__.RAST.CDS.1449 or Helicobacter_pylori_BM013A__.RAST.CDS.758 | -
2-amino-4-hydroxy-6-hydroxymethyldihydropteridine diphosphokinase | 2-Amino-4-hydroxy-6-hydroxymethyl-7,8-dihydropteridine + ATP => 2-Amino-4-hydroxy-6-hydroxymethyl-7,8-dihydropteridine diphosphate + AMP + H+ | cytoplasm | 2.7.6.3 | Helicobacter_pylori_BM013A__.RAST.CDS.414 | -
5-Formethyltetrahydrofolate Cyclo-Ligase | 5-formyltetrahydrofolate(2-) + ATP => ADP + 5,10-Methenyltetrahydrofolate + phosphate | cytoplasm | 6.3.3.2 | Helicobacter_pylori_BM013A__.RAST.CDS.710 | -
Methenyltetrahydrofolate Cyclohydrolase | H2O + 5,10-Methenyltetrahydrofolate <=> 10-Formyltetrahydrofolate + H+ | cytoplasm | 3.5.4.9 | Helicobacter_pylori_BM013A__.RAST.CDS.525 and Helicobacter_pylori_BM013A__.RAST.CDS.525 | -
formyltetrahydrofolate deformylase | 10-Formyltetrahydrofolate + H2O => Formate + H+ + 5,6,7,8-Tetrahydrofolate | cytoplasm | 3.5.1.10 | Helicobacter_pylori_BM013A__.RAST.CDS.1365 | -
Methylenetetrahydrofolate Dehydrogenase (NADP) | 5,10-Methylenetetrahydrofolate + NADP+ <=> 5,10-Methenyltetrahydrofolate + NADPH | cytoplasm | 1.5.1.5 | Helicobacter_pylori_BM013A__.RAST.CDS.525 and Helicobacter_pylori_BM013A__.RAST.CDS.525 | -
GTP 7, 8-8, 9-Dihydrolase | GTP + H2O => Formamidopyrimidine nucleoside triphosphate | cytoplasm | 3.5.4.16 | Helicobacter_pylori_BM013A__.RAST.CDS.875 | -
Formamidopyrimidine Nucleoside Triphosphate 7, 8-8, 9-Dihydrolase | Formamidopyrimidine nucleoside triphosphate + H2O => 2,5-Diaminopyrimidine nucleoside triphosphate + Formate + H+ | cytoplasm | 3.5.4.16 | Helicobacter_pylori_BM013A__.RAST.CDS.875 | -
GTP 7, 8-8, 9-Dihydrolase | 2,5-Diaminopyrimidine nucleoside triphosphate => 2,5-Diamino-6-(5-triphosphoryl-3,4-trihydroxy-2-oxopentyl)- amino-4-oxopyrimidine | cytoplasm | 3.5.4.16 | Helicobacter_pylori_BM013A__.RAST.CDS.875 | -
2-Amino-4-Hydroxy-6- (Erythro-1, 2, 3-Trihydroxypropyl) Dihydropteridine Triphosphate 7, 8-8, 9-Dihydrolase | 7,8-dihydroneopterin 3-triphosphate(4-) + H2O => 2,5-Diamino-6-(5-triphosphoryl-3,4-trihydroxy-2-oxopentyl)- amino-4-oxopyrimidine | cytoplasm | 3.5.4.16 | Helicobacter_pylori_BM013A__.RAST.CDS.875 | -
5-Methyltetrahydrofolate:NAD+ Oxidoreductase / Ec:1.5.1.20 | 5-Methyltetrahydrofolate + NAD+ <=> 2 H+ + 5,10-Methylenetetrahydrofolate + NADH | cytoplasm | 1.5.1.20 | - | -

Subsystem: Folate metabolism